# Glycerolipid metabolism - Shigella flexneri 301 (serotype 2a)
KEGG pathway sfl00561
Organism: Shigella flexneri 301 (serotype 2a) (Prokaryotes > Bacteria > Enterobacteria > Shigella)
Projected from a reference pathway through KEGG orthologs, so not all of it need apply to this organism.
Class: Metabolism > Lipid metabolism

[Reactions]
- sn-Glycerol 3-phosphate => 1-Acyl-sn-glycerol 3-phosphate. sn-Glycerol 3-phosphate + Acyl-CoA <=> 1-Acyl-sn-glycerol 3-phosphate + CoA (R00851, EC 2.3.1.15). Catalysed by glycerol-3-phosphate O-acyltransferase: plsB (SF4164).
- 1-Acyl-sn-glycerol 3-phosphate => Phosphatidate. Phosphatidate + CoA <=> 1-Acyl-sn-glycerol 3-phosphate + Acyl-CoA (R02241, EC 2.3.1.51). Catalysed by 1-acyl-sn-glycerol-3-phosphate acyltransferase: plsC (SF3062).
- Glycerol => sn-Glycerol 3-phosphate. ATP + Glycerol <=> ADP + sn-Glycerol 3-phosphate (R00847, EC 2.7.1.30). Catalysed by glycerol kinase: glpK (SF4004).
- Acyl phosphate + sn-Glycerol 3-phosphate => 1-Acyl-sn-glycerol 3-phosphate. Acyl phosphate + sn-Glycerol 3-phosphate <=> 1-Acyl-sn-glycerol 3-phosphate + Orthophosphate (R12241, EC 2.3.1.275). Catalysed by acyl phosphate:glycerol-3-phosphate acyltransferase: ygiH (SF3100).
- 1,2-Diacyl-sn-glycerol => Phosphatidate. ATP + 1,2-Diacyl-sn-glycerol <=> ADP + Phosphatidate (R02240, EC 2.7.1.107). Catalysed by diacylglycerol kinase (ATP): dgkA (SF4163).
- Digalactosyl-diacylglycerol => 1,2-Diacyl-3-beta-D-galactosyl-sn-glycerol. Digalactosyl-diacylglycerol + H2O <=> 1,2-Diacyl-3-beta-D-galactosyl-sn-glycerol + D-Galactose (R04470, EC 3.2.1.22). Catalysed by alpha-galactosidase: melA (SF4104).
- Glycerone => Glycerone phosphate. Phosphoenolpyruvate + Glycerone <=> Pyruvate + Glycerone phosphate (R01012, EC 2.7.1.121). Catalysed by phosphoenolpyruvate---glycerone phosphotransferase subunit DhaK: SF1203; phosphoenolpyruvate---glycerone phosphotransferase subunit DhaL: SF1202; phosphoenolpyruvate---glycerone phosphotransferase subunit DhaM: ycgC (SF1201).
- D-Glycerate => 2-Phospho-D-glycerate. D-Glycerate + ATP <=> 2-Phospho-D-glycerate + ADP (R08572, EC 2.7.1.165). Catalysed by glycerate 2-kinase: yhaD (SF3161).
- Acyl-[acyl-carrier protein] => Acyl phosphate. Acyl-[acyl-carrier protein] + Orthophosphate <=> Acyl phosphate + Acyl-carrier protein (R12240, EC 2.3.1.274). Catalysed by phosphate acyltransferase: plsX (SF1094).
